Path2Models BMID000000141490: Xylene degradation
Organism: Metallosphaera sedula (strain ATCC 51363 / DSM 5348)
3 reactions and 3 genes.
The model assigns no subsystems; reactions are grouped by the KEGG pathway of their KEGG reaction, so a group may be only a fragment of its pathway. Arrows are two-way because the pipeline did not curate directions.

- H(+) + 2-Hydroxy-6-keto-2,4-heptadienoate <=> 3-methylcatechol + dioxygen in the intracellular. 3-Methylcatechol:oxygen 2,3-oxidoreductase(decyclizing) (EC 1.13.11.-, 1.13.11.2), encoded by hpaD [Msed_0995] or hpaD [Msed_1775].
- H(+) + 2-Hydroxy-5-methyl-cis,cis-muconic semialdehyde <=> dioxygen + 4-methylcatechol in the intracellular. 4-Methylcatechol:oxygen 2,3-oxidoreductase(decyclizing) (EC 1.13.11.2), encoded by hpaD [Msed_0995] or hpaD [Msed_1775].
- H(+) + NADH(2-) + acetyl-CoA(4-) <=> CoA + acetaldehyde + NAD(+) in the intracellular. acetaldehyde:NAD+ oxidoreductase (CoA-acetylating) (EC 1.2.1.10), encoded by MetaCyc_GH1O_1134_MONOMER or MetaCyc_GH1O_1801_MONOMER.

Genes: hpaD, MetaCyc_GH1O_1134_MONOMER, MetaCyc_GH1O_1801_MONOMER